ROS detoxification in Escherichia coli DEC13D
Subsystem of AGORA2 Escherichia coli DEC13D, a genome-scale metabolic model of Escherichia coli DEC13D, version 2.01. It holds 3 reactions and 9 genes.

reaction | equation | compartment | EC | gene rule | PMID
Superoxide Dismutase | 2 H+ + 2 superoxide => Hydrogen peroxide + O2 | cytosol | 1.15.1.1 | BE23_RS03095 or (BE23_RS14725 or WP_000007283.1) or BE23_RS14765 or WP_001297064.1 or WP_001296937.1 | -
hydrogen peroxide reductase (thioredoxin) | Hydrogen peroxide + Reduced thioredoxin => 2 H2O + Oxidized thioredoxin | cytosol | 1.11.1.7 | BE23_RS03755 | -
Hydrogen-Peroxide:Hydrogen-Peroxide Oxidoreductase Ec:1.11.1.6 | 2 Hydrogen peroxide => 2 H2O + O2 | cytosol | 1.11.1.6 | (BE23_RS14345 or BE23_RS02710) or (BE23_RS14345 or BE23_RS02710) | -

Genes: BE23_RS03095, BE23_RS14725, WP_000007283.1, BE23_RS14765, WP_001297064.1, WP_001296937.1, BE23_RS03755, BE23_RS14345, BE23_RS02710